Pathway: Glycerolipid metabolism - Lysinibacillus sp. SGAir0095
KEGG pathway lyg00561
Organism: Lysinibacillus sp. SGAir0095 (Prokaryotes > Bacteria > Bacilli > Lysinibacillus)
The steps and any description are KEGG's general ones. This genome's genes are matched to them by orthology.
Class: Metabolism > Lipid metabolism

Reactions:
* 1-Acyl-sn-glycerol 3-phosphate => Phosphatidate. Phosphatidate + CoA <=> 1-Acyl-sn-glycerol 3-phosphate + Acyl-CoA (R02241, EC 2.3.1.51). Catalysed by 1-acyl-sn-glycerol-3-phosphate acyltransferase: C1N55_18760.
* Glycerol => sn-Glycerol 3-phosphate. ATP + Glycerol <=> ADP + sn-Glycerol 3-phosphate (R00847, EC 2.7.1.30). Catalysed by glycerol kinase: glpK (C1N55_11830).
* Acyl phosphate + sn-Glycerol 3-phosphate => 1-Acyl-sn-glycerol 3-phosphate. Acyl phosphate + sn-Glycerol 3-phosphate <=> 1-Acyl-sn-glycerol 3-phosphate + Orthophosphate (R12241, EC 2.3.1.275). Catalysed by acyl phosphate:glycerol-3-phosphate acyltransferase: C1N55_13285, C1N55_10380, C1N55_01485.
* 1,2-Diacyl-sn-glycerol => Phosphatidate. ATP + 1,2-Diacyl-sn-glycerol <=> ADP + Phosphatidate (R02240, EC 2.7.1.107). Catalysed by diacylglycerol kinase (ATP): C1N55_17755.
* Diglucosyldiacylglycerol => Glycerophosphoglycoglycerolipid. Phosphatidylglycerol + Diglucosyldiacylglycerol <=> 1,2-Diacyl-sn-glycerol + Glycerophosphoglycoglycerolipid (R05081, EC 2.7.8.20). Catalysed by lipoteichoic acid synthase: C1N55_12000, C1N55_17675.
* alpha-Kojibiosyldiacylglycerol => Glycerophosphoglycoglycerolipid. Phosphatidylglycerol + alpha-Kojibiosyldiacylglycerol <=> 1,2-Diacyl-sn-glycerol + Glycerophosphoglycoglycerolipid (R10849, EC 2.7.8.20). Catalysed by lipoteichoic acid synthase: C1N55_12000, C1N55_17675.
* D-Glyceraldehyde <=> D-Glycerate. D-Glyceraldehyde + NAD+ + H2O <=> D-Glycerate + NADH + H+ (R01752, EC 1.2.1.3). Catalysed by aldehyde dehydrogenase (NAD+): C1N55_05255.
* D-Glycerate => 2-Phospho-D-glycerate. D-Glycerate + ATP <=> 2-Phospho-D-glycerate + ADP (R08572, EC 2.7.1.165). Catalysed by glycerate 2-kinase: C1N55_15600.
* Glycerol <=> D-Glyceraldehyde. Glycerol + NADP+ <=> D-Glyceraldehyde + NADPH + H+ (R01041, EC 1.1.1.2). Catalysed by alcohol dehydrogenase (NADP+): C1N55_07640.
* Acyl-[acyl-carrier protein] => Acyl phosphate. Acyl-[acyl-carrier protein] + Orthophosphate <=> Acyl phosphate + Acyl-carrier protein (R12240, EC 2.3.1.274). Catalysed by phosphate acyltransferase: C1N55_06060.
